One subsystem of AGORA2 Streptococcus pneumoniae GA13338, a genome-scale metabolic model of Streptococcus pneumoniae GA13338, version 2.01: 11 reactions and 1 gene.

1. adenosylcobyric acid synthase (glutamine-hydrolysing), EC 6.3.5.10
   Adenosyl cobyrinate diamide + 4 ATP + 4 L-glutamine + 4 H2O -> adenosyl-cobyric acid + 4 ADP + 4 L-glutamate + 4 H+ + 4 phosphate  (cytosol)
   Genes: 760769.3.1556.peg

2. Cobinamide adenyltransferase, EC 2.5.1.17
   ATP + Cobinamide + H+ <-> Adenosyl cobinamide + triphosphate(5-)  (cytosol)

3. Adenosyl cobinamide kinase, EC 2.7.1.156
   Adenosyl cobinamide + ATP -> Adenosyl cobinamide phosphate + ADP + H+  (cytosol)

4. Adenosyl cobinamide phosphate guanyltransferase, EC 2.7.1.156
   Adenosyl cobinamide phosphate + GTP + H+ -> Adenosine-GDP-cobinamide + Diphosphate  (cytosol)

5. Adenosylcobalamin 5-phosphate synthase, EC 3.1.3.73
   Adenosine-GDP-cobinamide + N1-(alpha-D-ribosyl)-5,6-dimethylbenzimidazole -> Adenosylcobalamin + GMP + H+  (cytosol)

6. Oxygen Independent coproporphyrinogen-III oxidase, EC 1.3.99.22
   2 S-Adenosyl-L-methionine + Coproporphyrinogen III -> 2 CO2 + 2 5-Deoxyadenosine + 2 L-methionine + Protoporphyrinogen IX  (cytosol)

7. protoporphyrinogen oxidase (anaerobic), EC 1.3.3.4
   3 Fumarate + Protoporphyrinogen IX -> Protoporphyrin + 3 Succinate  (cytosol)

8. alpha-ribazole 5-phosphate phosphatase, EC 3.1.3.-
   N1-(5-Phospho-alpha-D-ribosyl)-5,6-dimethylbenzimidazole + H2O -> phosphate + N1-(alpha-D-ribosyl)-5,6-dimethylbenzimidazole  (cytosol)

9. uroporphyrinogen methyltransferase, EC 2.1.1.107
   2 S-Adenosyl-L-methionine + Uroporphyrinogen III -> 2 S-Adenosyl-L-homocysteine + dihydrosirohydrochlorin + H+  (cytosol)

10. sirohydrochlorin dehydrogenase (NAD), EC 1.3.1.76, 2.1.1.107
   dihydrosirohydrochlorin + NAD+ -> H+ + NADH + sirohydrochlorin  (cytosol)

11. sirohydrochlorin ferrochelatase, EC 2.1.1.107, 1.3.1.76, 4.99.1.4
   Fe2+ + sirohydrochlorin -> 3 H+ + Siroheme  (cytosol)

Subsystem: Vitamin B12 metabolism